# Cardiolipin Biosynthesis CL(14:1(9Z)/14:1(11Z)/18:1(9Z)/22:1(11Z)) (SMP0009636, PW010494)

Organism: Saccharomyces cerevisiae
Category: Metabolite Pathway / Metabolic

## Description
The biosynthesis of cardiolipin (CL) begins in the endoplasmic reticulum. Glycerone phosphate interacts with an NADPH resulting in the release of NADP and glycerol 3-phosphate. Glycerol 3-phosphate reacts with glycerol-3-phosphate O-acyltransferase resulting in the release of 1-acyl-sn-glycerol 3-phosphate (lysophosphatidic acid or LysoPA). The resulting compound reacts with an acyl-CoA via lysophosphatidate acyltransferase, resulting in the release of a phosphatidic acid (PA or 1,2-diacyl-sn-glycerol 3-phosphate). Phosphatidic acid is transported to the mitochondrial outer membrane. Once in, it gets transported into the mitochondrial inner membrane. The phosphatidic acid reacts with cytidine triphosphate through a phosphatidate cytidyltransferase resulting in the release of a CDP-diacylglycerol (CDP-DG). The resulting compound reacts with a glycerol 3-phosphate through a CDP-diacylglycerol-glycerol-3-phosphate 3-phosphatidyltransferase resulting in the release of cytidine monophosphate and phosphatidylglycerophosphate (PGP). PGP reacts with phosphatidylglycerophosphatase GEP4 resulting in the release of phosphatidylglycerol (PG). PG reacts with a CDP-DG through a cardiolipin synthase resulting in the release of CL and cytidine monophosphate. Cardiolipin remodelling begins with the removal of an acyl chain to form 1-monolysocardiolipin (1-MLCL) via the lipase Cld1p. This is followed by the enzyme Taz1p transferring an acyl chain from a phospholipid (e.g. phosphatidylcholine) to reform cardiolipin.

## Proteins
Glycerol-3-phosphate O-acyltransferase 2 (GPT2, P36148); Glycerol-3-phosphate O-acyltransferase 1 (SCT1, P32784); acyl-CoA:lyso-phospholipid acyltransferase (ALE1, Q08548); Probable 1-acyl-sn-glycerol-3-phosphate acyltransferase (SLC1, P33333); Lipase 4 (TGL4, P36165); Lysophosphatidic acid:oleoyl-CoA acyltransferase 1 (LOA1, Q06508); Lipase 5 (TGL5, Q12043); CDP-diacylglycerol--glycerol-3-phosphate 3-phosphatidyltransferase (PGS1, P25578); Phosphatidate cytidylyltransferase, mitochondrial (TAM41, P53230); Phosphatidylglycerophosphatase GEP4, mitochondrial (GEP4, P38812); Protein UPS1, mitochondrial (UPS1, Q05776); Mitochondrial distribution and morphology protein 34 (MDM34, P53083); Phosphatidate cytidylyltransferase (CDS1, P38221); Mitochondrial distribution and morphology protein 35 (MDM35, O60200); Maintenance of mitochondrial morphology protein 1 (MMM1, P41800); Mitochondrial distribution and morphology protein 10 (MDM10, P18409); Mitochondrial distribution and morphology protein 12 (MDM12, Q92328); Cardiolipin synthase (CMP-forming) (CRD1, Q07560); lipase Cldp1 (CENPK1137D_3078, N1P9W4); transacylase Taz1p (CENPK1137D_1833, N1NWI7)

## Metabolites
(2E)-Hexadecenoyl-CoA; 1-MLCL(0:0/16:0/16:0/16:0); 1-palmitoylglycerol 3-phosphate; 2-MLCL(16:0/16:0/16:0/0:0); CDP-DG(14:1(9Z)/14:1(11Z)); CDP-DG(16:0/16:0); CL(14:1(9Z)/14:1(11Z)/18:1(9Z)/22:1(11Z)); Coenzyme A; Cytidine monophosphate; Cytidine triphosphate; Glycerol 3-phosphate; Glycerone phosphate; Hydrogen Ion; NADP; NADPH; PA(14:1(9Z)/14:1(11Z)); PG(16:0/16:0); PGP(16:0/16:0); Palmityl-CoA; Phosphate; Pyrophosphate; Water

## Reactions and transport
1. Hydrogen Ion + Glycerone phosphate + NADPH => NADP + Glycerol 3-phosphate
2. (2E)-Hexadecenoyl-CoA + Glycerol 3-phosphate => Coenzyme A + 1-palmitoylglycerol 3-phosphate; catalyst: Glycerol-3-phosphate O-acyltransferase (GPT2, SCT1)
3. Palmityl-CoA + 1-palmitoylglycerol 3-phosphate => Coenzyme A + PA(14:1(9Z)/14:1(11Z)); catalyst: oleoyl-CoA: lysophosphatidate acyltransferase (LOA1, ALE1, TGL4, SLC1, TGL5)
4. Transport: PA(14:1(9Z)/14:1(11Z)) [Endoplasmic Reticulum] => PA(14:1(9Z)/14:1(11Z)) [Mitochondrial Outer Membrane]; transporter: ERMES COMPLEX (MMM1, MDM12, MDM10, MDM34)
5. Transport: PA(14:1(9Z)/14:1(11Z)) [Mitochondrial Outer Membrane] => PA(14:1(9Z)/14:1(11Z)) [Inner Membrane]; transporter: Ups1/Mdm35p heterodimer (UPS1, MDM35)
6. Cytidine triphosphate + Hydrogen Ion + PA(14:1(9Z)/14:1(11Z)) => CDP-DG(14:1(9Z)/14:1(11Z)) + Pyrophosphate; catalyst: Phosphatidate cytidylyltransferase (CDS1, TAM41); EC 2.7.7.41
7. CDP-DG(14:1(9Z)/14:1(11Z)) + Glycerol 3-phosphate => Cytidine monophosphate + PGP(16:0/16:0) + Hydrogen Ion; catalyst: CDP-diacylglycerol--glycerol-3-phosphate 3-phosphatidyltransferase (PGS1); EC 2.7.8.5
8. Water + PGP(16:0/16:0) => PG(16:0/16:0) + Phosphate; catalyst: Phosphatidylglycerophosphatase GEP4, mitochondrial (GEP4); EC 3.1.3.27
9. PG(16:0/16:0) + CDP-DG(16:0/16:0) => Cytidine monophosphate + CL(14:1(9Z)/14:1(11Z)/18:1(9Z)/22:1(11Z)) + Hydrogen Ion; catalyst: Cardiolipin synthase (CMP-forming) (CRD1); EC 2.7.8.41
10. CL(14:1(9Z)/14:1(11Z)/18:1(9Z)/22:1(11Z)) => CL(14:1(9Z)/14:1(11Z)/18:1(9Z)/22:1(11Z)) (the change is not specified)
11. CL(14:1(9Z)/14:1(11Z)/18:1(9Z)/22:1(11Z)) => 1-MLCL(0:0/16:0/16:0/16:0); catalyst: lipase Cldp1 (CENPK1137D_3078)
12. 1-MLCL(0:0/16:0/16:0/16:0) => 2-MLCL(16:0/16:0/16:0/0:0)
13. 2-MLCL(16:0/16:0/16:0/0:0) => 2-MLCL(16:0/16:0/16:0/0:0) (the change is not specified)
14. 2-MLCL(16:0/16:0/16:0/0:0) => CL(14:1(9Z)/14:1(11Z)/18:1(9Z)/22:1(11Z)); catalyst: transacylase Taz1p (CENPK1137D_1833)

## References
PMID 8196651, PMID 7961476, PMID 15210723, PMID 7476212, PMID 8789261, PMID 9169874, PMID 11544256, PMID 8196765, PMID 24374639, PMID 7608137, PMID 1332308, PMID 8972579, PMID 8203164